Model Exported from COBRA Toolbox (emilpaulitz/PCM): Lightreactions (part 47 of 52)
Organism: an organism or community that the file does not name
1629 reactions and 110 genes.

1461. photosystem II (PSII_h_EXP_834), EC 1.10.3.9
   2 H2O, water [chloroplast] + 4 H+, proton [chloroplast] + 4 Photon [chloroplast] + 2 Plastoquinone-9 [chloroplast] + 0.0101535 prot_G00236 [chloroplast] + 0.00851752 prot_G00247 [chloroplast] + 0.0043989 prot_G00294 [chloroplast] + 0.00585607 prot_G00357 [chloroplast] + 0.00411388 prot_G00602 [chloroplast] + 0.00354605 prot_G00645 [chloroplast] + 0.00334461 prot_G00899 [chloroplast] + 0.0105954 prot_G00948 [chloroplast] + 0.00747528 prot_G01087 [chloroplast] + 0.0266649 prot_G01623 [chloroplast] + 0.0170967 prot_G01637 [chloroplast] + 0.0033811 prot_G01673 [chloroplast] + 0.0118793 prot_G01704 [chloroplast] + 0.0144323 prot_P56761 [chloroplast] + 0.00342562 prot_P56779 [chloroplast] + 0.00150243 prot_P56781 [chloroplast] + 0.0025454 prot_P56782 [chloroplast] + 0.00239724 prot_P56790 [chloroplast] + 0.00163125 prot_P60129 [chloroplast] + 0.00139477 prot_P61839 [chloroplast] + 0.00161446 prot_P62095 [chloroplast] + 0.00152104 prot_P62100 [chloroplast] + 0.00138054 prot_P62109 [chloroplast] + 0.00172321 prot_P62113 [chloroplast] → O2, oxygen [chloroplast] + 4 H+, proton [thylakoidLumen] + 2 Plastoquinol-9 [chloroplast]
   Genes: ATSah_0_CG10040 and ATSah_0_CG10560 and ATSah_0_CG10980 and ATSah_0_CG11100 and ATSah_0_1G15510 and ATSah_0_1G42560 and ATSah_0_1G60130 and ATSah_0_1G70900 and ATSah_0_2G15380 and ATSah_0_2G30860 and ATSah_0_3G30240 and ATSah_0_3G46130 and ATSah_0_4G14820 and AtCg00070 and AtCg00080 and AtCg00220 and AtCg00270 and AtCg00300 and AtCg00550 and AtCg00560 and AtCg00570 and AtCg00580 and AtCg00690 and AtCg00700

1462. photosystem II (PSII_h_EXP_835), EC 1.10.3.9
   2 H2O, water [chloroplast] + 4 H+, proton [chloroplast] + 4 Photon [chloroplast] + 2 Plastoquinone-9 [chloroplast] + 0.0101535 prot_G00236 [chloroplast] + 0.00851752 prot_G00247 [chloroplast] + 0.0043989 prot_G00294 [chloroplast] + 0.00585607 prot_G00357 [chloroplast] + 0.00411388 prot_G00602 [chloroplast] + 0.00354605 prot_G00645 [chloroplast] + 0.00334461 prot_G00899 [chloroplast] + 0.0105954 prot_G00948 [chloroplast] + 0.00747528 prot_G01087 [chloroplast] + 0.0266649 prot_G01623 [chloroplast] + 0.0115563 prot_G01681 [chloroplast] + 0.0033811 prot_G01701 [chloroplast] + 0.0170967 prot_G01712 [chloroplast] + 0.0144323 prot_P56761 [chloroplast] + 0.00342562 prot_P56779 [chloroplast] + 0.00150243 prot_P56781 [chloroplast] + 0.0025454 prot_P56782 [chloroplast] + 0.00239724 prot_P56790 [chloroplast] + 0.00163125 prot_P60129 [chloroplast] + 0.00139477 prot_P61839 [chloroplast] + 0.00161446 prot_P62095 [chloroplast] + 0.00152104 prot_P62100 [chloroplast] + 0.00138054 prot_P62109 [chloroplast] + 0.00172321 prot_P62113 [chloroplast] → O2, oxygen [chloroplast] + 4 H+, proton [thylakoidLumen] + 2 Plastoquinol-9 [chloroplast]
   Genes: ATSah_0_CG10340 and ATSah_0_CG10560 and ATSah_0_CG10880 and ATSah_0_CG10890 and ATSah_0_1G15510 and ATSah_0_1G42560 and ATSah_0_1G60130 and ATSah_0_1G70900 and ATSah_0_2G15380 and ATSah_0_2G30860 and ATSah_0_3G30240 and ATSah_0_3G46130 and ATSah_0_4G14820 and AtCg00070 and AtCg00080 and AtCg00220 and AtCg00270 and AtCg00300 and AtCg00550 and AtCg00560 and AtCg00570 and AtCg00580 and AtCg00690 and AtCg00700

1463. photosystem II (PSII_h_EXP_836), EC 1.10.3.9
   2 H2O, water [chloroplast] + 4 H+, proton [chloroplast] + 4 Photon [chloroplast] + 2 Plastoquinone-9 [chloroplast] + 0.0101535 prot_G00236 [chloroplast] + 0.00851752 prot_G00247 [chloroplast] + 0.0043989 prot_G00294 [chloroplast] + 0.00585607 prot_G00357 [chloroplast] + 0.00411388 prot_G00602 [chloroplast] + 0.00354605 prot_G00645 [chloroplast] + 0.00334461 prot_G00899 [chloroplast] + 0.0105954 prot_G00948 [chloroplast] + 0.00747528 prot_G01087 [chloroplast] + 0.0033811 prot_G01591 [chloroplast] + 0.0170967 prot_G01637 [chloroplast] + 0.0118793 prot_G01704 [chloroplast] + 0.0266649 prot_G01737 [chloroplast] + 0.0144323 prot_P56761 [chloroplast] + 0.00342562 prot_P56779 [chloroplast] + 0.00150243 prot_P56781 [chloroplast] + 0.0025454 prot_P56782 [chloroplast] + 0.00239724 prot_P56790 [chloroplast] + 0.00163125 prot_P60129 [chloroplast] + 0.00139477 prot_P61839 [chloroplast] + 0.00161446 prot_P62095 [chloroplast] + 0.00152104 prot_P62100 [chloroplast] + 0.00138054 prot_P62109 [chloroplast] + 0.00172321 prot_P62113 [chloroplast] → O2, oxygen [chloroplast] + 4 H+, proton [thylakoidLumen] + 2 Plastoquinol-9 [chloroplast]
   Genes: ATSah_0_CG10040 and ATSah_0_CG10660 and ATSah_0_CG10980 and ATSah_0_CG10990 and ATSah_0_1G15510 and ATSah_0_1G42560 and ATSah_0_1G60130 and ATSah_0_1G70900 and ATSah_0_2G15380 and ATSah_0_2G30860 and ATSah_0_3G30240 and ATSah_0_3G46130 and ATSah_0_4G14820 and AtCg00070 and AtCg00080 and AtCg00220 and AtCg00270 and AtCg00300 and AtCg00550 and AtCg00560 and AtCg00570 and AtCg00580 and AtCg00690 and AtCg00700

1464. photosystem II (PSII_h_EXP_837), EC 1.10.3.9
   2 H2O, water [chloroplast] + 4 H+, proton [chloroplast] + 4 Photon [chloroplast] + 2 Plastoquinone-9 [chloroplast] + 0.0101535 prot_G00236 [chloroplast] + 0.00851752 prot_G00247 [chloroplast] + 0.0043989 prot_G00294 [chloroplast] + 0.00585607 prot_G00357 [chloroplast] + 0.00411388 prot_G00602 [chloroplast] + 0.00354605 prot_G00645 [chloroplast] + 0.00334461 prot_G00899 [chloroplast] + 0.0105954 prot_G00948 [chloroplast] + 0.00747528 prot_G01087 [chloroplast] + 0.0170967 prot_G01637 [chloroplast] + 0.0118793 prot_G01662 [chloroplast] + 0.0033811 prot_G01701 [chloroplast] + 0.0266649 prot_G01722 [chloroplast] + 0.0144323 prot_P56761 [chloroplast] + 0.00342562 prot_P56779 [chloroplast] + 0.00150243 prot_P56781 [chloroplast] + 0.0025454 prot_P56782 [chloroplast] + 0.00239724 prot_P56790 [chloroplast] + 0.00163125 prot_P60129 [chloroplast] + 0.00139477 prot_P61839 [chloroplast] + 0.00161446 prot_P62095 [chloroplast] + 0.00152104 prot_P62100 [chloroplast] + 0.00138054 prot_P62109 [chloroplast] + 0.00172321 prot_P62113 [chloroplast] → O2, oxygen [chloroplast] + 4 H+, proton [thylakoidLumen] + 2 Plastoquinol-9 [chloroplast]
   Genes: ATSah_0_CG10150 and ATSah_0_CG10620 and ATSah_0_CG10890 and ATSah_0_CG10980 and ATSah_0_1G15510 and ATSah_0_1G42560 and ATSah_0_1G60130 and ATSah_0_1G70900 and ATSah_0_2G15380 and ATSah_0_2G30860 and ATSah_0_3G30240 and ATSah_0_3G46130 and ATSah_0_4G14820 and AtCg00070 and AtCg00080 and AtCg00220 and AtCg00270 and AtCg00300 and AtCg00550 and AtCg00560 and AtCg00570 and AtCg00580 and AtCg00690 and AtCg00700

1465. photosystem II (PSII_h_EXP_838), EC 1.10.3.9
   2 H2O, water [chloroplast] + 4 H+, proton [chloroplast] + 4 Photon [chloroplast] + 2 Plastoquinone-9 [chloroplast] + 0.0101535 prot_G00236 [chloroplast] + 0.00851752 prot_G00247 [chloroplast] + 0.0043989 prot_G00294 [chloroplast] + 0.00585607 prot_G00357 [chloroplast] + 0.00411388 prot_G00602 [chloroplast] + 0.00354605 prot_G00645 [chloroplast] + 0.00334461 prot_G00899 [chloroplast] + 0.0105954 prot_G00948 [chloroplast] + 0.00747528 prot_G01087 [chloroplast] + 0.0033811 prot_G01591 [chloroplast] + 0.0118793 prot_G01662 [chloroplast] + 0.0170967 prot_G01712 [chloroplast] + 0.0266649 prot_G01722 [chloroplast] + 0.0144323 prot_P56761 [chloroplast] + 0.00342562 prot_P56779 [chloroplast] + 0.00150243 prot_P56781 [chloroplast] + 0.0025454 prot_P56782 [chloroplast] + 0.00239724 prot_P56790 [chloroplast] + 0.00163125 prot_P60129 [chloroplast] + 0.00139477 prot_P61839 [chloroplast] + 0.00161446 prot_P62095 [chloroplast] + 0.00152104 prot_P62100 [chloroplast] + 0.00138054 prot_P62109 [chloroplast] + 0.00172321 prot_P62113 [chloroplast] → O2, oxygen [chloroplast] + 4 H+, proton [thylakoidLumen] + 2 Plastoquinol-9 [chloroplast]
   Genes: ATSah_0_CG10150 and ATSah_0_CG10620 and ATSah_0_CG10880 and ATSah_0_CG10990 and ATSah_0_1G15510 and ATSah_0_1G42560 and ATSah_0_1G60130 and ATSah_0_1G70900 and ATSah_0_2G15380 and ATSah_0_2G30860 and ATSah_0_3G30240 and ATSah_0_3G46130 and ATSah_0_4G14820 and AtCg00070 and AtCg00080 and AtCg00220 and AtCg00270 and AtCg00300 and AtCg00550 and AtCg00560 and AtCg00570 and AtCg00580 and AtCg00690 and AtCg00700

1466. photosystem II (PSII_h_EXP_839), EC 1.10.3.9
   2 H2O, water [chloroplast] + 4 H+, proton [chloroplast] + 4 Photon [chloroplast] + 2 Plastoquinone-9 [chloroplast] + 0.0101535 prot_G00236 [chloroplast] + 0.00851752 prot_G00247 [chloroplast] + 0.0043989 prot_G00294 [chloroplast] + 0.00585607 prot_G00357 [chloroplast] + 0.00411388 prot_G00602 [chloroplast] + 0.00354605 prot_G00645 [chloroplast] + 0.00334461 prot_G00899 [chloroplast] + 0.0105954 prot_G00948 [chloroplast] + 0.00747528 prot_G01087 [chloroplast] + 0.0170967 prot_G01606 [chloroplast] + 0.0033811 prot_G01701 [chloroplast] + 0.0118793 prot_G01704 [chloroplast] + 0.0266649 prot_G01722 [chloroplast] + 0.0144323 prot_P56761 [chloroplast] + 0.00342562 prot_P56779 [chloroplast] + 0.00150243 prot_P56781 [chloroplast] + 0.0025454 prot_P56782 [chloroplast] + 0.00239724 prot_P56790 [chloroplast] + 0.00163125 prot_P60129 [chloroplast] + 0.00139477 prot_P61839 [chloroplast] + 0.00161446 prot_P62095 [chloroplast] + 0.00152104 prot_P62100 [chloroplast] + 0.00138054 prot_P62109 [chloroplast] + 0.00172321 prot_P62113 [chloroplast] → O2, oxygen [chloroplast] + 4 H+, proton [thylakoidLumen] + 2 Plastoquinol-9 [chloroplast]
   Genes: ATSah_0_CG10040 and ATSah_0_CG10620 and ATSah_0_CG10890 and ATSah_0_CG11090 and ATSah_0_1G15510 and ATSah_0_1G42560 and ATSah_0_1G60130 and ATSah_0_1G70900 and ATSah_0_2G15380 and ATSah_0_2G30860 and ATSah_0_3G30240 and ATSah_0_3G46130 and ATSah_0_4G14820 and AtCg00070 and AtCg00080 and AtCg00220 and AtCg00270 and AtCg00300 and AtCg00550 and AtCg00560 and AtCg00570 and AtCg00580 and AtCg00690 and AtCg00700

1467. photosystem II (PSII_h_EXP_84), EC 1.10.3.9
   2 H2O, water [chloroplast] + 4 H+, proton [chloroplast] + 4 Photon [chloroplast] + 2 Plastoquinone-9 [chloroplast] + 0.0101535 prot_G00236 [chloroplast] + 0.00851752 prot_G00247 [chloroplast] + 0.0043989 prot_G00294 [chloroplast] + 0.00585607 prot_G00357 [chloroplast] + 0.00411388 prot_G00602 [chloroplast] + 0.00354605 prot_G00645 [chloroplast] + 0.00334461 prot_G00899 [chloroplast] + 0.00721216 prot_G00996 [chloroplast] + 0.0106338 prot_G01424 [chloroplast] + 0.0033811 prot_G01673 [chloroplast] + 0.0118793 prot_G01693 [chloroplast] + 0.0170967 prot_G01712 [chloroplast] + 0.0266649 prot_G01748 [chloroplast] + 0.0144323 prot_P56761 [chloroplast] + 0.00342562 prot_P56779 [chloroplast] + 0.00150243 prot_P56781 [chloroplast] + 0.0025454 prot_P56782 [chloroplast] + 0.00239724 prot_P56790 [chloroplast] + 0.00163125 prot_P60129 [chloroplast] + 0.00139477 prot_P61839 [chloroplast] + 0.00161446 prot_P62095 [chloroplast] + 0.00152104 prot_P62100 [chloroplast] + 0.00138054 prot_P62109 [chloroplast] + 0.00172321 prot_P62113 [chloroplast] → O2, oxygen [chloroplast] + 4 H+, proton [thylakoidLumen] + 2 Plastoquinol-9 [chloroplast]
   Genes: ATSah_0_CG10210 and ATSah_0_CG10880 and ATSah_0_CG11100 and ATSah_0_CG11420 and ATSah_0_1G15510 and ATSah_0_1G42560 and ATSah_0_1G60130 and ATSah_0_1G70900 and ATSah_0_2G15380 and ATSah_0_2G30860 and ATSah_0_3G30240 and ATSah_0_4G29200 and ATSah_0_5G64760 and AtCg00070 and AtCg00080 and AtCg00220 and AtCg00270 and AtCg00300 and AtCg00550 and AtCg00560 and AtCg00570 and AtCg00580 and AtCg00690 and AtCg00700

1468. photosystem II (PSII_h_EXP_840), EC 1.10.3.9
   2 H2O, water [chloroplast] + 4 H+, proton [chloroplast] + 4 Photon [chloroplast] + 2 Plastoquinone-9 [chloroplast] + 0.0101535 prot_G00236 [chloroplast] + 0.00851752 prot_G00247 [chloroplast] + 0.0043989 prot_G00294 [chloroplast] + 0.00585607 prot_G00357 [chloroplast] + 0.00411388 prot_G00602 [chloroplast] + 0.00354605 prot_G00645 [chloroplast] + 0.00334461 prot_G00899 [chloroplast] + 0.0105954 prot_G00948 [chloroplast] + 0.00747528 prot_G01087 [chloroplast] + 0.0033811 prot_G01673 [chloroplast] + 0.0118793 prot_G01704 [chloroplast] + 0.0170967 prot_G01712 [chloroplast] + 0.0266649 prot_G01722 [chloroplast] + 0.0144323 prot_P56761 [chloroplast] + 0.00342562 prot_P56779 [chloroplast] + 0.00150243 prot_P56781 [chloroplast] + 0.0025454 prot_P56782 [chloroplast] + 0.00239724 prot_P56790 [chloroplast] + 0.00163125 prot_P60129 [chloroplast] + 0.00139477 prot_P61839 [chloroplast] + 0.00161446 prot_P62095 [chloroplast] + 0.00152104 prot_P62100 [chloroplast] + 0.00138054 prot_P62109 [chloroplast] + 0.00172321 prot_P62113 [chloroplast] → O2, oxygen [chloroplast] + 4 H+, proton [thylakoidLumen] + 2 Plastoquinol-9 [chloroplast]
   Genes: ATSah_0_CG10040 and ATSah_0_CG10620 and ATSah_0_CG10880 and ATSah_0_CG11100 and ATSah_0_1G15510 and ATSah_0_1G42560 and ATSah_0_1G60130 and ATSah_0_1G70900 and ATSah_0_2G15380 and ATSah_0_2G30860 and ATSah_0_3G30240 and ATSah_0_3G46130 and ATSah_0_4G14820 and AtCg00070 and AtCg00080 and AtCg00220 and AtCg00270 and AtCg00300 and AtCg00550 and AtCg00560 and AtCg00570 and AtCg00580 and AtCg00690 and AtCg00700

1469. photosystem II (PSII_h_EXP_841), EC 1.10.3.9
   2 H2O, water [chloroplast] + 4 H+, proton [chloroplast] + 4 Photon [chloroplast] + 2 Plastoquinone-9 [chloroplast] + 0.0101535 prot_G00236 [chloroplast] + 0.00851752 prot_G00247 [chloroplast] + 0.0043989 prot_G00294 [chloroplast] + 0.00585607 prot_G00357 [chloroplast] + 0.00411388 prot_G00602 [chloroplast] + 0.00354605 prot_G00645 [chloroplast] + 0.00334461 prot_G00899 [chloroplast] + 0.0105954 prot_G00948 [chloroplast] + 0.00747528 prot_G01087 [chloroplast] + 0.0033811 prot_G01591 [chloroplast] + 0.0170967 prot_G01606 [chloroplast] + 0.0115563 prot_G01681 [chloroplast] + 0.0266649 prot_G01748 [chloroplast] + 0.0144323 prot_P56761 [chloroplast] + 0.00342562 prot_P56779 [chloroplast] + 0.00150243 prot_P56781 [chloroplast] + 0.0025454 prot_P56782 [chloroplast] + 0.00239724 prot_P56790 [chloroplast] + 0.00163125 prot_P60129 [chloroplast] + 0.00139477 prot_P61839 [chloroplast] + 0.00161446 prot_P62095 [chloroplast] + 0.00152104 prot_P62100 [chloroplast] + 0.00138054 prot_P62109 [chloroplast] + 0.00172321 prot_P62113 [chloroplast] → O2, oxygen [chloroplast] + 4 H+, proton [thylakoidLumen] + 2 Plastoquinol-9 [chloroplast]
   Genes: ATSah_0_CG10210 and ATSah_0_CG10340 and ATSah_0_CG10990 and ATSah_0_CG11090 and ATSah_0_1G15510 and ATSah_0_1G42560 and ATSah_0_1G60130 and ATSah_0_1G70900 and ATSah_0_2G15380 and ATSah_0_2G30860 and ATSah_0_3G30240 and ATSah_0_3G46130 and ATSah_0_4G14820 and AtCg00070 and AtCg00080 and AtCg00220 and AtCg00270 and AtCg00300 and AtCg00550 and AtCg00560 and AtCg00570 and AtCg00580 and AtCg00690 and AtCg00700

1470. photosystem II (PSII_h_EXP_842), EC 1.10.3.9
   2 H2O, water [chloroplast] + 4 H+, proton [chloroplast] + 4 Photon [chloroplast] + 2 Plastoquinone-9 [chloroplast] + 0.0101535 prot_G00236 [chloroplast] + 0.00851752 prot_G00247 [chloroplast] + 0.0043989 prot_G00294 [chloroplast] + 0.00585607 prot_G00357 [chloroplast] + 0.00411388 prot_G00602 [chloroplast] + 0.00354605 prot_G00645 [chloroplast] + 0.00334461 prot_G00899 [chloroplast] + 0.0105954 prot_G00948 [chloroplast] + 0.00747528 prot_G01087 [chloroplast] + 0.0170967 prot_G01637 [chloroplast] + 0.0033811 prot_G01673 [chloroplast] + 0.0115563 prot_G01681 [chloroplast] + 0.0266649 prot_G01748 [chloroplast] + 0.0144323 prot_P56761 [chloroplast] + 0.00342562 prot_P56779 [chloroplast] + 0.00150243 prot_P56781 [chloroplast] + 0.0025454 prot_P56782 [chloroplast] + 0.00239724 prot_P56790 [chloroplast] + 0.00163125 prot_P60129 [chloroplast] + 0.00139477 prot_P61839 [chloroplast] + 0.00161446 prot_P62095 [chloroplast] + 0.00152104 prot_P62100 [chloroplast] + 0.00138054 prot_P62109 [chloroplast] + 0.00172321 prot_P62113 [chloroplast] → O2, oxygen [chloroplast] + 4 H+, proton [thylakoidLumen] + 2 Plastoquinol-9 [chloroplast]
   Genes: ATSah_0_CG10210 and ATSah_0_CG10340 and ATSah_0_CG10980 and ATSah_0_CG11100 and ATSah_0_1G15510 and ATSah_0_1G42560 and ATSah_0_1G60130 and ATSah_0_1G70900 and ATSah_0_2G15380 and ATSah_0_2G30860 and ATSah_0_3G30240 and ATSah_0_3G46130 and ATSah_0_4G14820 and AtCg00070 and AtCg00080 and AtCg00220 and AtCg00270 and AtCg00300 and AtCg00550 and AtCg00560 and AtCg00570 and AtCg00580 and AtCg00690 and AtCg00700

1471. photosystem II (PSII_h_EXP_843), EC 1.10.3.9
   2 H2O, water [chloroplast] + 4 H+, proton [chloroplast] + 4 Photon [chloroplast] + 2 Plastoquinone-9 [chloroplast] + 0.0101535 prot_G00236 [chloroplast] + 0.00851752 prot_G00247 [chloroplast] + 0.0043989 prot_G00294 [chloroplast] + 0.00585607 prot_G00357 [chloroplast] + 0.00411388 prot_G00602 [chloroplast] + 0.00354605 prot_G00645 [chloroplast] + 0.00334461 prot_G00899 [chloroplast] + 0.0105954 prot_G00948 [chloroplast] + 0.00747528 prot_G01087 [chloroplast] + 0.0033811 prot_G01591 [chloroplast] + 0.0170967 prot_G01637 [chloroplast] + 0.0118793 prot_G01704 [chloroplast] + 0.0266649 prot_G01722 [chloroplast] + 0.0144323 prot_P56761 [chloroplast] + 0.00342562 prot_P56779 [chloroplast] + 0.00150243 prot_P56781 [chloroplast] + 0.0025454 prot_P56782 [chloroplast] + 0.00239724 prot_P56790 [chloroplast] + 0.00163125 prot_P60129 [chloroplast] + 0.00139477 prot_P61839 [chloroplast] + 0.00161446 prot_P62095 [chloroplast] + 0.00152104 prot_P62100 [chloroplast] + 0.00138054 prot_P62109 [chloroplast] + 0.00172321 prot_P62113 [chloroplast] → O2, oxygen [chloroplast] + 4 H+, proton [thylakoidLumen] + 2 Plastoquinol-9 [chloroplast]
   Genes: ATSah_0_CG10040 and ATSah_0_CG10620 and ATSah_0_CG10980 and ATSah_0_CG10990 and ATSah_0_1G15510 and ATSah_0_1G42560 and ATSah_0_1G60130 and ATSah_0_1G70900 and ATSah_0_2G15380 and ATSah_0_2G30860 and ATSah_0_3G30240 and ATSah_0_3G46130 and ATSah_0_4G14820 and AtCg00070 and AtCg00080 and AtCg00220 and AtCg00270 and AtCg00300 and AtCg00550 and AtCg00560 and AtCg00570 and AtCg00580 and AtCg00690 and AtCg00700

1472. photosystem II (PSII_h_EXP_844), EC 1.10.3.9
   2 H2O, water [chloroplast] + 4 H+, proton [chloroplast] + 4 Photon [chloroplast] + 2 Plastoquinone-9 [chloroplast] + 0.0101535 prot_G00236 [chloroplast] + 0.00851752 prot_G00247 [chloroplast] + 0.0043989 prot_G00294 [chloroplast] + 0.00585607 prot_G00357 [chloroplast] + 0.00411388 prot_G00602 [chloroplast] + 0.00354605 prot_G00645 [chloroplast] + 0.00334461 prot_G00899 [chloroplast] + 0.0105954 prot_G00948 [chloroplast] + 0.00747528 prot_G01087 [chloroplast] + 0.0266649 prot_G01579 [chloroplast] + 0.0170967 prot_G01606 [chloroplast] + 0.0118793 prot_G01662 [chloroplast] + 0.0033811 prot_G01701 [chloroplast] + 0.0144323 prot_P56761 [chloroplast] + 0.00342562 prot_P56779 [chloroplast] + 0.00150243 prot_P56781 [chloroplast] + 0.0025454 prot_P56782 [chloroplast] + 0.00239724 prot_P56790 [chloroplast] + 0.00163125 prot_P60129 [chloroplast] + 0.00139477 prot_P61839 [chloroplast] + 0.00161446 prot_P62095 [chloroplast] + 0.00152104 prot_P62100 [chloroplast] + 0.00138054 prot_P62109 [chloroplast] + 0.00172321 prot_P62113 [chloroplast] → O2, oxygen [chloroplast] + 4 H+, proton [thylakoidLumen] + 2 Plastoquinol-9 [chloroplast]
   Genes: ATSah_0_CG10150 and ATSah_0_CG10480 and ATSah_0_CG10890 and ATSah_0_CG11090 and ATSah_0_1G15510 and ATSah_0_1G42560 and ATSah_0_1G60130 and ATSah_0_1G70900 and ATSah_0_2G15380 and ATSah_0_2G30860 and ATSah_0_3G30240 and ATSah_0_3G46130 and ATSah_0_4G14820 and AtCg00070 and AtCg00080 and AtCg00220 and AtCg00270 and AtCg00300 and AtCg00550 and AtCg00560 and AtCg00570 and AtCg00580 and AtCg00690 and AtCg00700

1473. photosystem II (PSII_h_EXP_845), EC 1.10.3.9
   2 H2O, water [chloroplast] + 4 H+, proton [chloroplast] + 4 Photon [chloroplast] + 2 Plastoquinone-9 [chloroplast] + 0.0101535 prot_G00236 [chloroplast] + 0.00851752 prot_G00247 [chloroplast] + 0.0043989 prot_G00294 [chloroplast] + 0.00585607 prot_G00357 [chloroplast] + 0.00411388 prot_G00602 [chloroplast] + 0.00354605 prot_G00645 [chloroplast] + 0.00334461 prot_G00899 [chloroplast] + 0.0105954 prot_G00948 [chloroplast] + 0.00747528 prot_G01087 [chloroplast] + 0.0266649 prot_G01579 [chloroplast] + 0.0118793 prot_G01662 [chloroplast] + 0.0033811 prot_G01673 [chloroplast] + 0.0170967 prot_G01712 [chloroplast] + 0.0144323 prot_P56761 [chloroplast] + 0.00342562 prot_P56779 [chloroplast] + 0.00150243 prot_P56781 [chloroplast] + 0.0025454 prot_P56782 [chloroplast] + 0.00239724 prot_P56790 [chloroplast] + 0.00163125 prot_P60129 [chloroplast] + 0.00139477 prot_P61839 [chloroplast] + 0.00161446 prot_P62095 [chloroplast] + 0.00152104 prot_P62100 [chloroplast] + 0.00138054 prot_P62109 [chloroplast] + 0.00172321 prot_P62113 [chloroplast] → O2, oxygen [chloroplast] + 4 H+, proton [thylakoidLumen] + 2 Plastoquinol-9 [chloroplast]
   Genes: ATSah_0_CG10150 and ATSah_0_CG10480 and ATSah_0_CG10880 and ATSah_0_CG11100 and ATSah_0_1G15510 and ATSah_0_1G42560 and ATSah_0_1G60130 and ATSah_0_1G70900 and ATSah_0_2G15380 and ATSah_0_2G30860 and ATSah_0_3G30240 and ATSah_0_3G46130 and ATSah_0_4G14820 and AtCg00070 and AtCg00080 and AtCg00220 and AtCg00270 and AtCg00300 and AtCg00550 and AtCg00560 and AtCg00570 and AtCg00580 and AtCg00690 and AtCg00700

1474. photosystem II (PSII_h_EXP_846), EC 1.10.3.9
   2 H2O, water [chloroplast] + 4 H+, proton [chloroplast] + 4 Photon [chloroplast] + 2 Plastoquinone-9 [chloroplast] + 0.0101535 prot_G00236 [chloroplast] + 0.00851752 prot_G00247 [chloroplast] + 0.0043989 prot_G00294 [chloroplast] + 0.00585607 prot_G00357 [chloroplast] + 0.00411388 prot_G00602 [chloroplast] + 0.00354605 prot_G00645 [chloroplast] + 0.00334461 prot_G00899 [chloroplast] + 0.0105954 prot_G00948 [chloroplast] + 0.00747528 prot_G01087 [chloroplast] + 0.0266649 prot_G01579 [chloroplast] + 0.0033811 prot_G01591 [chloroplast] + 0.0170967 prot_G01637 [chloroplast] + 0.0118793 prot_G01662 [chloroplast] + 0.0144323 prot_P56761 [chloroplast] + 0.00342562 prot_P56779 [chloroplast] + 0.00150243 prot_P56781 [chloroplast] + 0.0025454 prot_P56782 [chloroplast] + 0.00239724 prot_P56790 [chloroplast] + 0.00163125 prot_P60129 [chloroplast] + 0.00139477 prot_P61839 [chloroplast] + 0.00161446 prot_P62095 [chloroplast] + 0.00152104 prot_P62100 [chloroplast] + 0.00138054 prot_P62109 [chloroplast] + 0.00172321 prot_P62113 [chloroplast] → O2, oxygen [chloroplast] + 4 H+, proton [thylakoidLumen] + 2 Plastoquinol-9 [chloroplast]
   Genes: ATSah_0_CG10150 and ATSah_0_CG10480 and ATSah_0_CG10980 and ATSah_0_CG10990 and ATSah_0_1G15510 and ATSah_0_1G42560 and ATSah_0_1G60130 and ATSah_0_1G70900 and ATSah_0_2G15380 and ATSah_0_2G30860 and ATSah_0_3G30240 and ATSah_0_3G46130 and ATSah_0_4G14820 and AtCg00070 and AtCg00080 and AtCg00220 and AtCg00270 and AtCg00300 and AtCg00550 and AtCg00560 and AtCg00570 and AtCg00580 and AtCg00690 and AtCg00700

1475. photosystem II (PSII_h_EXP_847), EC 1.10.3.9
   2 H2O, water [chloroplast] + 4 H+, proton [chloroplast] + 4 Photon [chloroplast] + 2 Plastoquinone-9 [chloroplast] + 0.0101535 prot_G00236 [chloroplast] + 0.00851752 prot_G00247 [chloroplast] + 0.0043989 prot_G00294 [chloroplast] + 0.00585607 prot_G00357 [chloroplast] + 0.00411388 prot_G00602 [chloroplast] + 0.00354605 prot_G00645 [chloroplast] + 0.00334461 prot_G00899 [chloroplast] + 0.0105954 prot_G00948 [chloroplast] + 0.00747528 prot_G01087 [chloroplast] + 0.0266649 prot_G01579 [chloroplast] + 0.0033811 prot_G01591 [chloroplast] + 0.0170967 prot_G01606 [chloroplast] + 0.0118793 prot_G01704 [chloroplast] + 0.0144323 prot_P56761 [chloroplast] + 0.00342562 prot_P56779 [chloroplast] + 0.00150243 prot_P56781 [chloroplast] + 0.0025454 prot_P56782 [chloroplast] + 0.00239724 prot_P56790 [chloroplast] + 0.00163125 prot_P60129 [chloroplast] + 0.00139477 prot_P61839 [chloroplast] + 0.00161446 prot_P62095 [chloroplast] + 0.00152104 prot_P62100 [chloroplast] + 0.00138054 prot_P62109 [chloroplast] + 0.00172321 prot_P62113 [chloroplast] → O2, oxygen [chloroplast] + 4 H+, proton [thylakoidLumen] + 2 Plastoquinol-9 [chloroplast]
   Genes: ATSah_0_CG10040 and ATSah_0_CG10480 and ATSah_0_CG10990 and ATSah_0_CG11090 and ATSah_0_1G15510 and ATSah_0_1G42560 and ATSah_0_1G60130 and ATSah_0_1G70900 and ATSah_0_2G15380 and ATSah_0_2G30860 and ATSah_0_3G30240 and ATSah_0_3G46130 and ATSah_0_4G14820 and AtCg00070 and AtCg00080 and AtCg00220 and AtCg00270 and AtCg00300 and AtCg00550 and AtCg00560 and AtCg00570 and AtCg00580 and AtCg00690 and AtCg00700

1476. photosystem II (PSII_h_EXP_848), EC 1.10.3.9
   2 H2O, water [chloroplast] + 4 H+, proton [chloroplast] + 4 Photon [chloroplast] + 2 Plastoquinone-9 [chloroplast] + 0.0101535 prot_G00236 [chloroplast] + 0.00851752 prot_G00247 [chloroplast] + 0.0043989 prot_G00294 [chloroplast] + 0.00585607 prot_G00357 [chloroplast] + 0.00411388 prot_G00602 [chloroplast] + 0.00354605 prot_G00645 [chloroplast] + 0.00334461 prot_G00899 [chloroplast] + 0.0105954 prot_G00948 [chloroplast] + 0.00747528 prot_G01087 [chloroplast] + 0.0266649 prot_G01579 [chloroplast] + 0.0170967 prot_G01637 [chloroplast] + 0.0033811 prot_G01673 [chloroplast] + 0.0118793 prot_G01704 [chloroplast] + 0.0144323 prot_P56761 [chloroplast] + 0.00342562 prot_P56779 [chloroplast] + 0.00150243 prot_P56781 [chloroplast] + 0.0025454 prot_P56782 [chloroplast] + 0.00239724 prot_P56790 [chloroplast] + 0.00163125 prot_P60129 [chloroplast] + 0.00139477 prot_P61839 [chloroplast] + 0.00161446 prot_P62095 [chloroplast] + 0.00152104 prot_P62100 [chloroplast] + 0.00138054 prot_P62109 [chloroplast] + 0.00172321 prot_P62113 [chloroplast] → O2, oxygen [chloroplast] + 4 H+, proton [thylakoidLumen] + 2 Plastoquinol-9 [chloroplast]
   Genes: ATSah_0_CG10040 and ATSah_0_CG10480 and ATSah_0_CG10980 and ATSah_0_CG11100 and ATSah_0_1G15510 and ATSah_0_1G42560 and ATSah_0_1G60130 and ATSah_0_1G70900 and ATSah_0_2G15380 and ATSah_0_2G30860 and ATSah_0_3G30240 and ATSah_0_3G46130 and ATSah_0_4G14820 and AtCg00070 and AtCg00080 and AtCg00220 and AtCg00270 and AtCg00300 and AtCg00550 and AtCg00560 and AtCg00570 and AtCg00580 and AtCg00690 and AtCg00700

1477. photosystem II (PSII_h_EXP_849), EC 1.10.3.9
   2 H2O, water [chloroplast] + 4 H+, proton [chloroplast] + 4 Photon [chloroplast] + 2 Plastoquinone-9 [chloroplast] + 0.0101535 prot_G00236 [chloroplast] + 0.00851752 prot_G00247 [chloroplast] + 0.0043989 prot_G00294 [chloroplast] + 0.00585607 prot_G00357 [chloroplast] + 0.00411388 prot_G00602 [chloroplast] + 0.00354605 prot_G00645 [chloroplast] + 0.00334461 prot_G00899 [chloroplast] + 0.0105954 prot_G00948 [chloroplast] + 0.00747528 prot_G01087 [chloroplast] + 0.0266649 prot_G01579 [chloroplast] + 0.0115563 prot_G01681 [chloroplast] + 0.0033811 prot_G01701 [chloroplast] + 0.0170967 prot_G01712 [chloroplast] + 0.0144323 prot_P56761 [chloroplast] + 0.00342562 prot_P56779 [chloroplast] + 0.00150243 prot_P56781 [chloroplast] + 0.0025454 prot_P56782 [chloroplast] + 0.00239724 prot_P56790 [chloroplast] + 0.00163125 prot_P60129 [chloroplast] + 0.00139477 prot_P61839 [chloroplast] + 0.00161446 prot_P62095 [chloroplast] + 0.00152104 prot_P62100 [chloroplast] + 0.00138054 prot_P62109 [chloroplast] + 0.00172321 prot_P62113 [chloroplast] → O2, oxygen [chloroplast] + 4 H+, proton [thylakoidLumen] + 2 Plastoquinol-9 [chloroplast]
   Genes: ATSah_0_CG10340 and ATSah_0_CG10480 and ATSah_0_CG10880 and ATSah_0_CG10890 and ATSah_0_1G15510 and ATSah_0_1G42560 and ATSah_0_1G60130 and ATSah_0_1G70900 and ATSah_0_2G15380 and ATSah_0_2G30860 and ATSah_0_3G30240 and ATSah_0_3G46130 and ATSah_0_4G14820 and AtCg00070 and AtCg00080 and AtCg00220 and AtCg00270 and AtCg00300 and AtCg00550 and AtCg00560 and AtCg00570 and AtCg00580 and AtCg00690 and AtCg00700

1478. photosystem II (PSII_h_EXP_85), EC 1.10.3.9
   2 H2O, water [chloroplast] + 4 H+, proton [chloroplast] + 4 Photon [chloroplast] + 2 Plastoquinone-9 [chloroplast] + 0.0101535 prot_G00236 [chloroplast] + 0.00851752 prot_G00247 [chloroplast] + 0.0043989 prot_G00294 [chloroplast] + 0.00585607 prot_G00357 [chloroplast] + 0.00411388 prot_G00602 [chloroplast] + 0.00354605 prot_G00645 [chloroplast] + 0.00334461 prot_G00899 [chloroplast] + 0.00721216 prot_G00996 [chloroplast] + 0.0106338 prot_G01424 [chloroplast] + 0.0033811 prot_G01591 [chloroplast] + 0.0170967 prot_G01637 [chloroplast] + 0.0118793 prot_G01693 [chloroplast] + 0.0266649 prot_G01748 [chloroplast] + 0.0144323 prot_P56761 [chloroplast] + 0.00342562 prot_P56779 [chloroplast] + 0.00150243 prot_P56781 [chloroplast] + 0.0025454 prot_P56782 [chloroplast] + 0.00239724 prot_P56790 [chloroplast] + 0.00163125 prot_P60129 [chloroplast] + 0.00139477 prot_P61839 [chloroplast] + 0.00161446 prot_P62095 [chloroplast] + 0.00152104 prot_P62100 [chloroplast] + 0.00138054 prot_P62109 [chloroplast] + 0.00172321 prot_P62113 [chloroplast] → O2, oxygen [chloroplast] + 4 H+, proton [thylakoidLumen] + 2 Plastoquinol-9 [chloroplast]
   Genes: ATSah_0_CG10210 and ATSah_0_CG10980 and ATSah_0_CG10990 and ATSah_0_CG11420 and ATSah_0_1G15510 and ATSah_0_1G42560 and ATSah_0_1G60130 and ATSah_0_1G70900 and ATSah_0_2G15380 and ATSah_0_2G30860 and ATSah_0_3G30240 and ATSah_0_4G29200 and ATSah_0_5G64760 and AtCg00070 and AtCg00080 and AtCg00220 and AtCg00270 and AtCg00300 and AtCg00550 and AtCg00560 and AtCg00570 and AtCg00580 and AtCg00690 and AtCg00700

1479. photosystem II (PSII_h_EXP_850), EC 1.10.3.9
   2 H2O, water [chloroplast] + 4 H+, proton [chloroplast] + 4 Photon [chloroplast] + 2 Plastoquinone-9 [chloroplast] + 0.0101535 prot_G00236 [chloroplast] + 0.00851752 prot_G00247 [chloroplast] + 0.0043989 prot_G00294 [chloroplast] + 0.00585607 prot_G00357 [chloroplast] + 0.00411388 prot_G00602 [chloroplast] + 0.00354605 prot_G00645 [chloroplast] + 0.00334461 prot_G00899 [chloroplast] + 0.0105954 prot_G00948 [chloroplast] + 0.00747528 prot_G01087 [chloroplast] + 0.0118793 prot_G01662 [chloroplast] + 0.0033811 prot_G01701 [chloroplast] + 0.0170967 prot_G01712 [chloroplast] + 0.0266649 prot_G01737 [chloroplast] + 0.0144323 prot_P56761 [chloroplast] + 0.00342562 prot_P56779 [chloroplast] + 0.00150243 prot_P56781 [chloroplast] + 0.0025454 prot_P56782 [chloroplast] + 0.00239724 prot_P56790 [chloroplast] + 0.00163125 prot_P60129 [chloroplast] + 0.00139477 prot_P61839 [chloroplast] + 0.00161446 prot_P62095 [chloroplast] + 0.00152104 prot_P62100 [chloroplast] + 0.00138054 prot_P62109 [chloroplast] + 0.00172321 prot_P62113 [chloroplast] → O2, oxygen [chloroplast] + 4 H+, proton [thylakoidLumen] + 2 Plastoquinol-9 [chloroplast]
   Genes: ATSah_0_CG10150 and ATSah_0_CG10660 and ATSah_0_CG10880 and ATSah_0_CG10890 and ATSah_0_1G15510 and ATSah_0_1G42560 and ATSah_0_1G60130 and ATSah_0_1G70900 and ATSah_0_2G15380 and ATSah_0_2G30860 and ATSah_0_3G30240 and ATSah_0_3G46130 and ATSah_0_4G14820 and AtCg00070 and AtCg00080 and AtCg00220 and AtCg00270 and AtCg00300 and AtCg00550 and AtCg00560 and AtCg00570 and AtCg00580 and AtCg00690 and AtCg00700

1480. photosystem II (PSII_h_EXP_851), EC 1.10.3.9
   2 H2O, water [chloroplast] + 4 H+, proton [chloroplast] + 4 Photon [chloroplast] + 2 Plastoquinone-9 [chloroplast] + 0.0101535 prot_G00236 [chloroplast] + 0.00851752 prot_G00247 [chloroplast] + 0.0043989 prot_G00294 [chloroplast] + 0.00585607 prot_G00357 [chloroplast] + 0.00411388 prot_G00602 [chloroplast] + 0.00354605 prot_G00645 [chloroplast] + 0.00334461 prot_G00899 [chloroplast] + 0.0105954 prot_G00948 [chloroplast] + 0.00747528 prot_G01087 [chloroplast] + 0.0266649 prot_G01623 [chloroplast] + 0.0170967 prot_G01637 [chloroplast] + 0.0118793 prot_G01662 [chloroplast] + 0.0033811 prot_G01701 [chloroplast] + 0.0144323 prot_P56761 [chloroplast] + 0.00342562 prot_P56779 [chloroplast] + 0.00150243 prot_P56781 [chloroplast] + 0.0025454 prot_P56782 [chloroplast] + 0.00239724 prot_P56790 [chloroplast] + 0.00163125 prot_P60129 [chloroplast] + 0.00139477 prot_P61839 [chloroplast] + 0.00161446 prot_P62095 [chloroplast] + 0.00152104 prot_P62100 [chloroplast] + 0.00138054 prot_P62109 [chloroplast] + 0.00172321 prot_P62113 [chloroplast] → O2, oxygen [chloroplast] + 4 H+, proton [thylakoidLumen] + 2 Plastoquinol-9 [chloroplast]
   Genes: ATSah_0_CG10150 and ATSah_0_CG10560 and ATSah_0_CG10890 and ATSah_0_CG10980 and ATSah_0_1G15510 and ATSah_0_1G42560 and ATSah_0_1G60130 and ATSah_0_1G70900 and ATSah_0_2G15380 and ATSah_0_2G30860 and ATSah_0_3G30240 and ATSah_0_3G46130 and ATSah_0_4G14820 and AtCg00070 and AtCg00080 and AtCg00220 and AtCg00270 and AtCg00300 and AtCg00550 and AtCg00560 and AtCg00570 and AtCg00580 and AtCg00690 and AtCg00700

1481. photosystem II (PSII_h_EXP_852), EC 1.10.3.9
   2 H2O, water [chloroplast] + 4 H+, proton [chloroplast] + 4 Photon [chloroplast] + 2 Plastoquinone-9 [chloroplast] + 0.0101535 prot_G00236 [chloroplast] + 0.00851752 prot_G00247 [chloroplast] + 0.0043989 prot_G00294 [chloroplast] + 0.00585607 prot_G00357 [chloroplast] + 0.00411388 prot_G00602 [chloroplast] + 0.00354605 prot_G00645 [chloroplast] + 0.00334461 prot_G00899 [chloroplast] + 0.0105954 prot_G00948 [chloroplast] + 0.00747528 prot_G01087 [chloroplast] + 0.0033811 prot_G01591 [chloroplast] + 0.0266649 prot_G01623 [chloroplast] + 0.0118793 prot_G01662 [chloroplast] + 0.0170967 prot_G01712 [chloroplast] + 0.0144323 prot_P56761 [chloroplast] + 0.00342562 prot_P56779 [chloroplast] + 0.00150243 prot_P56781 [chloroplast] + 0.0025454 prot_P56782 [chloroplast] + 0.00239724 prot_P56790 [chloroplast] + 0.00163125 prot_P60129 [chloroplast] + 0.00139477 prot_P61839 [chloroplast] + 0.00161446 prot_P62095 [chloroplast] + 0.00152104 prot_P62100 [chloroplast] + 0.00138054 prot_P62109 [chloroplast] + 0.00172321 prot_P62113 [chloroplast] → O2, oxygen [chloroplast] + 4 H+, proton [thylakoidLumen] + 2 Plastoquinol-9 [chloroplast]
   Genes: ATSah_0_CG10150 and ATSah_0_CG10560 and ATSah_0_CG10880 and ATSah_0_CG10990 and ATSah_0_1G15510 and ATSah_0_1G42560 and ATSah_0_1G60130 and ATSah_0_1G70900 and ATSah_0_2G15380 and ATSah_0_2G30860 and ATSah_0_3G30240 and ATSah_0_3G46130 and ATSah_0_4G14820 and AtCg00070 and AtCg00080 and AtCg00220 and AtCg00270 and AtCg00300 and AtCg00550 and AtCg00560 and AtCg00570 and AtCg00580 and AtCg00690 and AtCg00700

1482. photosystem II (PSII_h_EXP_853), EC 1.10.3.9
   2 H2O, water [chloroplast] + 4 H+, proton [chloroplast] + 4 Photon [chloroplast] + 2 Plastoquinone-9 [chloroplast] + 0.0101535 prot_G00236 [chloroplast] + 0.00851752 prot_G00247 [chloroplast] + 0.0043989 prot_G00294 [chloroplast] + 0.00585607 prot_G00357 [chloroplast] + 0.00411388 prot_G00602 [chloroplast] + 0.00354605 prot_G00645 [chloroplast] + 0.00334461 prot_G00899 [chloroplast] + 0.0105954 prot_G00948 [chloroplast] + 0.00747528 prot_G01087 [chloroplast] + 0.0170967 prot_G01606 [chloroplast] + 0.0266649 prot_G01623 [chloroplast] + 0.0033811 prot_G01701 [chloroplast] + 0.0118793 prot_G01704 [chloroplast] + 0.0144323 prot_P56761 [chloroplast] + 0.00342562 prot_P56779 [chloroplast] + 0.00150243 prot_P56781 [chloroplast] + 0.0025454 prot_P56782 [chloroplast] + 0.00239724 prot_P56790 [chloroplast] + 0.00163125 prot_P60129 [chloroplast] + 0.00139477 prot_P61839 [chloroplast] + 0.00161446 prot_P62095 [chloroplast] + 0.00152104 prot_P62100 [chloroplast] + 0.00138054 prot_P62109 [chloroplast] + 0.00172321 prot_P62113 [chloroplast] → O2, oxygen [chloroplast] + 4 H+, proton [thylakoidLumen] + 2 Plastoquinol-9 [chloroplast]
   Genes: ATSah_0_CG10040 and ATSah_0_CG10560 and ATSah_0_CG10890 and ATSah_0_CG11090 and ATSah_0_1G15510 and ATSah_0_1G42560 and ATSah_0_1G60130 and ATSah_0_1G70900 and ATSah_0_2G15380 and ATSah_0_2G30860 and ATSah_0_3G30240 and ATSah_0_3G46130 and ATSah_0_4G14820 and AtCg00070 and AtCg00080 and AtCg00220 and AtCg00270 and AtCg00300 and AtCg00550 and AtCg00560 and AtCg00570 and AtCg00580 and AtCg00690 and AtCg00700

1483. photosystem II (PSII_h_EXP_854), EC 1.10.3.9
   2 H2O, water [chloroplast] + 4 H+, proton [chloroplast] + 4 Photon [chloroplast] + 2 Plastoquinone-9 [chloroplast] + 0.0101535 prot_G00236 [chloroplast] + 0.00851752 prot_G00247 [chloroplast] + 0.0043989 prot_G00294 [chloroplast] + 0.00585607 prot_G00357 [chloroplast] + 0.00411388 prot_G00602 [chloroplast] + 0.00354605 prot_G00645 [chloroplast] + 0.00334461 prot_G00899 [chloroplast] + 0.0105954 prot_G00948 [chloroplast] + 0.00747528 prot_G01087 [chloroplast] + 0.0266649 prot_G01623 [chloroplast] + 0.0033811 prot_G01673 [chloroplast] + 0.0118793 prot_G01704 [chloroplast] + 0.0170967 prot_G01712 [chloroplast] + 0.0144323 prot_P56761 [chloroplast] + 0.00342562 prot_P56779 [chloroplast] + 0.00150243 prot_P56781 [chloroplast] + 0.0025454 prot_P56782 [chloroplast] + 0.00239724 prot_P56790 [chloroplast] + 0.00163125 prot_P60129 [chloroplast] + 0.00139477 prot_P61839 [chloroplast] + 0.00161446 prot_P62095 [chloroplast] + 0.00152104 prot_P62100 [chloroplast] + 0.00138054 prot_P62109 [chloroplast] + 0.00172321 prot_P62113 [chloroplast] → O2, oxygen [chloroplast] + 4 H+, proton [thylakoidLumen] + 2 Plastoquinol-9 [chloroplast]
   Genes: ATSah_0_CG10040 and ATSah_0_CG10560 and ATSah_0_CG10880 and ATSah_0_CG11100 and ATSah_0_1G15510 and ATSah_0_1G42560 and ATSah_0_1G60130 and ATSah_0_1G70900 and ATSah_0_2G15380 and ATSah_0_2G30860 and ATSah_0_3G30240 and ATSah_0_3G46130 and ATSah_0_4G14820 and AtCg00070 and AtCg00080 and AtCg00220 and AtCg00270 and AtCg00300 and AtCg00550 and AtCg00560 and AtCg00570 and AtCg00580 and AtCg00690 and AtCg00700